Chloroalkane and chloroalkene degradation in Lactobacillus kefiranofaciens (strain ZW3)
Subsystem of Path2Models BMID000000140390, a genome-scale metabolic model of Lactobacillus kefiranofaciens (strain ZW3). It holds 3 reactions and 2 genes.
The model assigns no subsystems; reactions are grouped by the KEGG pathway of their KEGG reaction, so a group may be only a fragment of its pathway. Arrows are two-way because the pipeline did not curate directions.

reaction | equation | compartment | EC | gene rule | PMID
MNXR15972_i: trans-3-Chloro-2-propene-1-ol:NAD+ oxidoreductase | H(+) + NADH(2-) + trans-3-Chloroallyl aldehyde <=> 3-chloroprop-2-en-1-ol + NAD(+) | intracellular | 1.1.1.1 | WANG_1197 | -
MNXR15973_i: cis-3-chloro-2-propene-1-ol:NAD+ oxidoreductase | H(+) + NADH(2-) + cis-3-Chloroallyl aldehyde <=> cis-3-chloroprop-2-en-1-ol + NAD(+) | intracellular | 1.1.1.1 | WANG_1197 | -
MNXR9912_i: Chloroacetic acid halidohydrolase | H(+) + glycolate + Cl(-) <=> chloroacetate + H2O | intracellular | 3.8.1.10, 3.8.1.2, 3.8.1.3, 3.8.1.9 | WANG_0031 | -